Lactobacillus sp. UMNPBX10 (Tjmoutinho/Lactobacillus): Fatty Acid Degradation
Organism: Lactobacillus sp. UMNPBX10
3 reactions and 5 genes.
The model file names no subsystems; reactions are grouped by the subsystem or pathway that their identifiers have in BiGG, VMH, KEGG or MetaCyc, so a group may be only a fragment of its pathway.

- NAD + (S)-3-Hydroxybutyryl-CoA <-> NADH + H+ + Acetoacetyl-CoA in the cytosol. (S)-3-Hydroxybutanoyl-CoA:NAD+ oxidoreductase (EC 1.1.1.211, 1.1.1.35), encoded by 2042037_._3_._peg_._1804 or 2042037_._3_._peg_._1804.
- 2 Acetyl-CoA <-> CoA + Acetoacetyl-CoA in the cytosol. Acetyl-CoA:acetyl-CoA C-acetyltransferase (EC 2.3.1.9), encoded by 2042037_._3_._peg_._564 or 2042037_._3_._peg_._564.
- NAD + 1-Alcohol <-> NADH + H+ + RCHO in the cytosol. primary_alcohol:NAD+ oxidoreductase (EC 1.1.1.1, 1.1.1.71), encoded by 2042037_._3_._peg_._1126 or 2042037_._3_._peg_._1425 or 2042037_._3_._peg_._1967.

Genes: 2042037_._3_._peg_._1804, 2042037_._3_._peg_._564, 2042037_._3_._peg_._1126, 2042037_._3_._peg_._1425, 2042037_._3_._peg_._1967